One subsystem of Path2Models BMID000000141773, a genome-scale metabolic model of Leifsonia xyli subsp. xyli (strain CTCB07): 17 reactions and 12 genes.
The model assigns no subsystems; reactions are grouped by the KEGG pathway of their KEGG reaction, so a group may be only a fragment of its pathway. Arrows are two-way because the pipeline did not curate directions.

reaction | equation | compartment | EC | gene rule | PMID
1-Deoxy-D-xylulose-5-phosphate pyruvate-lyase (carboxylating) | H(+) + pyruvate + D-glyceraldehyde 3-phosphate <-> CO(2) + 1-deoxy-D-xylulose 5-phosphate(2-) | intracellular | 2.2.1.7 | Lxx10450 | -
1-Deoxy-D-xylulose-5-phosphate isomeroreductase | H(+) + NADPH + 1-deoxy-D-xylulose 5-phosphate(2-) <-> 2-C-methyl-D-erythritol 4-phosphate(2-) + NADP(+) | intracellular | 1.1.1.267 | Lxx12180 | -
CTP: 2-C-Methyl-D-erythritol 4-phosphate cytidylyltransferase | H(+) + diphosphate(3-) + 4-CDP-2-C-methyl-D-erythritol(2-) <-> H(+) + 2-C-methyl-D-erythritol 4-phosphate(2-) + CTP(3-) | intracellular | 2.7.7.60 | Lxx18250 | -
dimethyallyl diphosphate:NADP+ oxidoreductase | Dimethylallyl diphosphate + H2O + NADP(+) <-> H(+) + NADPH + 1-hydroxy-2-methyl-2-(E)-butenyl 4-diphosphate | intracellular | 1.17.1.2 | Lxx16760 | -
(E)-4-hydroxy-3-methylbut-2-en-1-yl-diphosphate:oxidized ferredoxin oxidoreductase (hydrating) | H(+) + 2-C-methyl-D-erythritol 2,4-cyclic diphosphate(2-) + 2 reduced ferredoxin <-> 2 oxidized ferredoxin + H2O + 1-hydroxy-2-methyl-2-(E)-butenyl 4-diphosphate | intracellular | 1.17.7.1 | Lxx12200 | -
R08210 | Dimethylallyl diphosphate + H2O + NAD(+) <-> H(+) + NADH(2-) + 1-hydroxy-2-methyl-2-(E)-butenyl 4-diphosphate | intracellular | 1.17.1.2 | Lxx16760 | -
isopentenyl-diphosphate:NAD(P)+ oxidoreductase | H2O + NADP(+) + Isopentenyl diphosphate <-> H(+) + NADPH + 1-hydroxy-2-methyl-2-(E)-butenyl 4-diphosphate | intracellular | 1.17.1.2 | Lxx16760 | -
isopentenyl-diphosphate:NAD+ oxidoreductase | H2O + NAD(+) + Isopentenyl diphosphate <-> H(+) + NADH(2-) + 1-hydroxy-2-methyl-2-(E)-butenyl 4-diphosphate | intracellular | 1.17.1.2 | Lxx16760 | -
ATP:4-(Cytidine 5'-diphospho)-2-C-methyl-D-erythritol 2-phosphotransferase | H(+) + 4-CDP-2-C-methyl-D-erythritol 2-phosphate + ADP <-> 4-CDP-2-C-methyl-D-erythritol(2-) + ATP | intracellular | 2.7.1.148 | Lxx17480 | -
2-Phospho-4-(cytidine 5'-diphospho)-2-C-methyl-D-erythritol CMP-lyase (cyclizing) | 4-CDP-2-C-methyl-D-erythritol 2-phosphate <-> 2-C-methyl-D-erythritol 2,4-cyclic diphosphate(2-) + CMP | intracellular | 4.6.1.12 | Lxx18250 | -
Isopentenyl-diphosphate delta3-delta2-isomerase | Dimethylallyl diphosphate <-> Isopentenyl diphosphate | intracellular | 5.3.3.2 | Lxx23810 | -
GPPSYN-RXN | Dimethylallyl diphosphate + Isopentenyl diphosphate <-> Geranyl diphosphate + diphosphate(3-) | intracellular | 2.5.1.1, 2.5.1.10, 2.5.1.29 | Lxx15370 or Lxx15630 | -
Z-farnesyl diphosphate synthase | 3 H(+) + Geranyl diphosphate + Isopentenyl diphosphate <-> diphosphate(3-) + (2Z,6E)-Farnesyl diphosphate | intracellular | 2.5.1.68 | Lxx16850 | -
Geranyl-diphosphate:isopentenyl-diphosphate geranyltrans-transferase | Geranyl diphosphate + Isopentenyl diphosphate <-> diphosphate(3-) + Farnesyl diphosphate | intracellular | 2.5.1.1, 2.5.1.10, 2.5.1.29 | Lxx15370 or Lxx15630 | -
(2E,6E)-farnesyl-diphosphate:isopentenyl-diphosphate cistransferase (adding 8 isopentenyl units) | Farnesyl diphosphate + 8 Isopentenyl diphosphate <-> 8 diphosphate(3-) + Undecaprenyl diphosphate | intracellular | 2.5.1.31 | Lxx14460 | -
trans,trans-Farnesyl-diphosphate:isopentenyl-diphosphate farnesyltranstransferase | Farnesyl diphosphate + Isopentenyl diphosphate <-> diphosphate(3-) + Geranylgeranyl diphosphate | intracellular | 2.5.1.29 | Lxx15370 or Lxx15630 | -
(2E,6E)-farnesyl-diphosphate:isopentenyl-diphosphate farnesyltranstransferase (adding 4 isopentenyl units) | Farnesyl diphosphate + 4 Isopentenyl diphosphate <-> 4 diphosphate(3-) + all-trans-Heptaprenyl diphosphate | intracellular | 2.5.1.30 | Lxx01830 | -

Genes: Lxx10450, Lxx12180, Lxx18250, Lxx17480, Lxx12200, Lxx16760, Lxx23810, Lxx15370, Lxx15630, Lxx16850, Lxx14460, Lxx01830

Subsystem: Terpenoid backbone biosynthesis